One subsystem of 1260222.3 (emmamglass/PATHGENN), a genome-scale metabolic model of Chlamydia trachomatis IU824: 9 reactions and 7 genes.
The model file names no subsystems; reactions are grouped by the subsystem or pathway that their identifiers have in BiGG, VMH, KEGG or MetaCyc, so a group may be only a fragment of its pathway.
Identifiers like ctrd:SOTOND1_00777 are KEGG genes, often of other species, which seem to stand in for this genome's matching genes.

reaction | equation | compartment | EC | gene rule | PMID
5-Amino-6-(5-Phosphoribitylamino)Uracil:Nadp+ 1'-Oxidoreductase | 5-Amino-6--5-phosphoribitylaminouracil + NADP ⇌ NADPH + H+ + 5-Amino-6--5-phosphoribosylaminouracil | cytosol | 1.1.1.193 | ctrd:SOTOND1_00777 | -
5-amino-6-(5-phosphoribitylamino)uracil phosphatase | H2O + 5-Amino-6--5-phosphoribitylaminouracil → 4--1-D-Ribitylamino-5-aminouracil + Phosphate | cytosol | 3.1.3.-, 3.1.3.104 | tey:GLW17_10380 | -
5-amino-6-(D-ribitylamino)uracil butanedionetransferase | 3-4-dihydroxy-2-butanone4-phosphate + 4--1-D-Ribitylamino-5-aminouracil → 2 H2O + Phosphate + H+ + 6-7-Dimethyl-8--1-D-ribityllumazine | cytosol | 2.5.1.78 | ctr:CT_732 | -
6,7-Dimethyl-8-(1-D-ribityl)lumazine:6,7-dimethyl-8-(1-D-ribityl) | 2 6-7-Dimethyl-8--1-D-ribityllumazine + H+ → Riboflavin + 4--1-D-Ribitylamino-5-aminouracil | cytosol | 2.5.1.9 | ctrd:SOTOND1_00427 | -
ATP:riboflavin 5'-phosphotransferase | ATP + Riboflavin ⇌ FMN + ADP | cytosol | 2.7.1.26 | sbr:SY1_23010 or ctct:CTW3_00500 | -
ATP:FMN adenylyltransferase | ATP + FMN → FAD + PPi | cytosol | 2.7.7.2 | sbr:SY1_23010 or ctct:CTW3_00500 | -
3,4-Dihydroxy-2-butanone 4-phosphate synthase | D-Ribulose5-phosphate → Formate + H+ + 3-4-dihydroxy-2-butanone4-phosphate | cytosol | 4.1.99.12 | ctrd:SOTOND1_00778 | -
GTP 7,8-8,9-dihydrolase (diphosphate-forming) | 3 H2O + GTP → PPi + Formate + 3 H+ + 2,5-Diamino-6-(5'-phosphoribosylamino)-4-pyrimidineone | cytosol | 3.5.4.25 | ctrd:SOTOND1_00778 | -
2,5-Diamino-6-hydroxy-4-(5-phosphoribosylamino)-pyrimidine 2-aminohydrolase | 2,5-Diamino-6-(5'-phosphoribosylamino)-4-pyrimidineone + H2O + H+ → 5-Amino-6--5-phosphoribosylaminouracil + NH3 | cytosol | 3.5.4.26 | ctrd:SOTOND1_00777 | -

Genes: ctrd:SOTOND1_00777, tey:GLW17_10380, ctrd:SOTOND1_00427, sbr:SY1_23010, ctct:CTW3_00500, ctr:CT_732, ctrd:SOTOND1_00778

Subsystem: Riboflavin metabolism